Pyruvate metabolism in an organism or community that the file does not name
Subsystem of E. coli iJR904 (bioasp/meneco-pp), a genome-scale metabolic model of an organism or community that the file does not name. It holds 9 reactions.
The model file names no subsystems; reactions are grouped by the subsystem or pathway that their identifiers have in BiGG, VMH, KEGG or MetaCyc, so a group may be only a fragment of its pathway.

1. Acetate kinase, EC 2.7.2.1, 2.7.2.15
   Acetate + ATP C10H12N5O13P3 <=> ADP C10H12N5O10P2 + Acetyl phosphate  (cytosol)

2. Phosphotransacetylase, EC 2.3.1.8
   Acetyl-CoA + Phosphate <=> Acetyl phosphate + CoA  (cytosol)

3. Alcohol dehydrogenase (ethanol), EC 1.1.1.1, 1.1.1.71
   Ethanol + NAD+ <=> H+ + Acetaldehyde + NADH  (cytosol)

4. Acetaldehyde dehydrogenase (acetylating), EC 1.2.1.10
   Acetaldehyde + CoA + NAD+ <=> H+ + Acetyl-CoA + NADH  (cytosol)

5. Pyruvate synthase
   CoA + 2 Flavodoxin semi oxidized + Pyruvate <=> CO2 + H+ + 2 Flavodoxin reduced + Acetyl-CoA  (cytosol)

6. D-lactate dehydrogenase, EC 1.1.1.28
   lac-D + NAD+ <=> Pyruvate + H+ + NADH  (cytosol)

7. Pyruvate formate lyase, EC 2.3.1.54
   CoA + Pyruvate => Formate + Acetyl-CoA  (cytosol)

8. Formate-hydrogen lyase
   Formate + H+ => CO2 + Hydrogen  (cytosol)

9. Oxaloacetate decarboxylase, EC 1.1.1.38, 1.1.1.40, 4.1.1.3
   H+ + Oxaloacetate => Pyruvate + CO2  (cytosol)